SRR9205783.asm1 (Gibbons-Lab/2021_microbiome_course_data), a genome-scale metabolic model of an organism or community that the file does not name: subsystems with one or two reactions
The model file names no subsystems; reactions are grouped by the subsystem or pathway that their identifiers have in BiGG, VMH, KEGG or MetaCyc, so a group may be only a fragment of its pathway.

- H+ + L-Lactaldehyde + NADPH <=> 1,3-Propanediol + NADP+ in the cytosol. 1,3-propanediol dehydrogenase, encoded by k141_9_50.
Subsystem: Alternate Carbon

- 2-Dehydropantoate <=> 3-Methyl-2-oxobutanoate + Formaldehyde in the cytosol. 2-dehydropantoate formaldehyde-lyase (3-methyl-2-oxobutanoate-forming) (EC 2.1.2.11, 4.1.2.12), encoded by k141_114_110.
- Beta-Alanine + ATP + (R)-Pantoate => AMP + H+ + (R)-Pantothenate + Diphosphate in the cytosol. Pantoate---beta-alanine ligase (EC 6.3.2.1), encoded by k141_121_83.
Subsystem: Pantothenate and CoA biosynthesis

- 2-Oxoglutarate + H+ + Isochorismate <=> 2-Succinyl-6-hydroxy-2,4-cyclohexadiene-1-carboxylate + CO2 + Pyruvate in the cytosol. 2 succinyl 6 hydroxy 2 4 cyclohexadiene 1 carboxylate synthase (EC 2.2.1.9, 2.5.1.64, 4.1.1.71, 4.1.3.-, 4.2.99.20), encoded by k141_82_21.
- All-trans-Heptaprenyl diphosphate + Isopentenyl diphosphate => All-trans-Octaprenyl diphosphate + Diphosphate in the cytosol. R05611, encoded by k141_55_6.
Subsystem: Ubiquinone and other terpenoid-quinone biosynthesis

- CoA + 3-Oxoadipyl-CoA => Acetyl-CoA + Succinyl-CoA in the cytosol. 3-oxoadipyl-CoA thiolase (EC 2.3.1.16, 2.3.1.174), no gene assigned.
- 4-Carboxymuconolactone + H+ => 5-Oxo-4,5-dihydrofuran-2-acetate + CO2 in the cytosol. 4 carboxymuconolactone decarboxylase (EC 4.1.1.44), encoded by k141_46_107.
Subsystem: Benzoate degradation

- R Acetoin + CoA + NAD+ => Acetaldehyde + Acetyl-CoA + H+ + NADH in the cytosol. Acetoin dehydrogenase, encoded by k141_35_30 and k141_70_18.
Subsystem: Alternate Carbon, Butanediol Metabolism

- 2-Aminoethylphosphonate + Pyruvate => Phosphonoacetaldehyde + L-Alanine + H+ in the cytosol. 2 aminoethylphosphonate pyruvate transaminase (EC 2.6.1.37), encoded by k141_32_6.
- Phosphonoacetaldehyde + H2O => Acetaldehyde + Phosphate in the cytosol. Phosphonoacetaldehyde hydrolase (EC 3.11.1.1), encoded by k141_19_98.
Subsystem: aminophosphonate metabolism

- 5-amino-1-(5-phospho-D-ribosyl)imidazole + H2O => 4-Amino-5-hydroxymethyl-2-methylpyrimidine + Glycolaldehyde + 0.5 O2 + Phosphate in the cytosol. 4 amino 5 hydroxymethyl 2 methylpyrimidine synthetase, encoded by k141_37_6.
- Dethiobiotin + 2 Sulfur => Biotin + Hydrogen sulfide in the cytosol. Biotin synthase (EC 2.8.1.6), encoded by k141_46_58.
Subsystem: Coenzymes and prosthetic groups

- O Acetyl L homoserine + Hydrogen sulfide => Acetate + L-Homocysteine + H+ in the cytosol. O-aceytlhomoserine thiol lyase, encoded by k141_120_178.
Subsystem: Amino acid metabolism: Cysteine and Methionine metabolism

- 5-amino-1-(5-phospho-D-ribosyl)imidazole + ATP + CO2 + H2O => 5-amino-1-(5-phospho-D-ribosyl)imidazole-4-carboxylate + ADP + 2 H+ + Phosphate in the cytosol. Phosphoribosylaminoimidazole carboxylase  ATP dependent, encoded by k141_128_31.
- ATP + Glycine + 5-Phospho-beta-D-ribosylamine <=> ADP + N1-(5-Phospho-D-ribosyl)glycinamide + H+ + Phosphate in the cytosol. Phosphoribosylamine---glycine ligase (EC 6.3.4.13), encoded by k141_55_15.
Subsystem: Purine metabolism (De novo)

- 5-amino-1-(5-phospho-D-ribosyl)imidazole + CO2 <=> 5-amino-1-(5-phospho-D-ribosyl)imidazole-4-carboxylate + H+ in the cytosol. Phosphoribosylaminoimidazole carboxylase (EC 4.1.1.21), encoded by k141_128_31 or (k141_114_104 and k141_128_31).
Subsystem: IMP Biosynthesis

- D-Glyceraldehyde + H+ + NADPH <=> Glycerol + NADP+ in the cytosol. Alcohol dehydrogenase  glycerol  NADP (EC 1.1.1.2, 1.1.1.21, 1.1.1.372, 1.1.1.72), encoded by k141_16_28 or k141_46_118.
Subsystem: Glycerolipid metabolism

- L-Carnosine + H2O => Beta-Alanine + L-Histidine in the cytosol. Nalpha-(beta-alanyl)-L-histidine hydrolase IR, encoded by k141_58_41 or k141_77_98.
- Beta-Alanine + Pyruvate <=> L-Alanine + Malonate semialdehyde in the cytosol. B alanine pyruvate aminotransferase (EC 2.6.1.18), encoded by k141_46_58.
Subsystem: beta-Alanine metabolism

- L-Aspartate + H+ => L-Alanine + CO2 in the cytosol. Aspartate 4-decarboxylase (EC 4.1.1.12), encoded by k141_114_73.
Subsystem: Alanine, aspartate and glutamate metabolism

- Cellobiose + H2O => 2 D-Glucose in the periplasm. Beta glucosidase  periplasmic, encoded by k141_38_74.
Subsystem: Cell Envelope Biosynthesis, Cellulose Metabolism

- 2 Hydrogen peroxide => 2 H2O + O2 in the cytosol. Catalase (EC 1.11.1.21, 1.11.1.6), encoded by k141_74_97.
- 2 H+ + 2 Superoxide anion => Hydrogen peroxide + O2 in the cytosol. Superoxide dismutase (EC 1.15.1.1), encoded by k141_37_11.
Subsystem: ROS Detoxification

- Choline + FAD => Betaine aldehyde + FADH2 in the cytosol. Choline dehydrogenase  FAD dependent (EC 1.1.99.1), encoded by k141_16_28.
Subsystem: Other function

- FAD + H2O + D-Methionine => 2-keto-4-methylthiobutyrate + FADH2 + Ammonium in the cytosol. D Amino acid dehydrogenase  D met, no gene assigned.
Subsystem: Alternate Carbon and Nitrogen source, D Amino acids Metabolism

- NADH + Orotate + H+ => (S)-Dihydroorotate + NAD+ in the cytosol. Dihydoorotic acid dehydrogenase (EC 1.3.1.14), encoded by k141_100_79.
Subsystem: Pyrimidine Biosynthesis

- 2,5-diketo-D-gluconate + H+ + NADPH => 2-Dehydro-D-gluconate + NADP+ in the cytosol. 2 5 diketo D gluconate reductase, encoded by k141_46_118.
Subsystem: Alternate Carbon, Ascorbate and Aldarate Metabolism

- 5,6-dihydrouracil + NADP+ <=> H+ + NADPH + Uracil in the cytosol. Dihydrouracil dehydrogenase (NADP) (EC 1.3.1.2), encoded by k141_100_79 or (k141_100_79 and k141_121_81).
Subsystem: Pyrimidine catabolism

- 2,3-diketo-5-methylthio-1-phosphopentane + H2O => 1,2-Dihydroxy-5-(methylthio)pent-1-en-3-one + Phosphate in the cytosol. Enolase-phosphatase E1 (EC 3.1.3.77), no gene assigned.
Subsystem: Methionine Salvage

- Formate + NAD+ => CO2 + NADH in the cytosol. Formate dehydrogenase (EC 1.2.1.2), encoded by k141_113_22 or k141_62_140.
Subsystem: Methane metabolism

- Flavin mononucleotide reduced C17H21N4O9P + O2 + Taurine => Aminoacetaldehyde C2H5NO + FMN C17H19N4O9P + H2O + H+ + Sulfite in the cytosol. FMN dependent monooxygenase  taurine, no gene assigned.
Subsystem: Phosphate and sulfur

- 2 Reduced ferredoxin + H+ + NADP+ <=> 2 Oxidized ferredoxin + NADPH in the cytosol. Ferredoxin---NADP+ reductase (EC 1.18.1.2), encoded by k141_9_31.
- H+ + NADPH + 0.5 O2 => H2O + NADP+ in the cytosol. Mehler reaction (EC 1.6.3.2), encoded by k141_77_12.
Subsystem: Photosynthesis

- Farnesyl diphosphate + Isopentenyl diphosphate => Geranylgeranyl diphosphate + Diphosphate in the cytosol. Farnesyltranstransferase (EC 2.5.1.29), encoded by k141_19_31 or k141_1_13 or k141_55_6.
Subsystem: Cholesterol metabolism

- Glutaryl-CoA mitochondria <=> Crotonoyl-CoA + CO2 + H+ in the cytosol. GCDH, no gene assigned.
Subsystem: Lysine degradation

- Beta-1,3/1,4-glucan (Barley, n=4, Glc beta1->3,4 Glc) + 3 H2O => 4 D-Glucose in the cytosol. Glucan hydrolysis by beta-1,4- and beta-1,3 glucosidase, encoded by k141_28_3 or k141_43_49 or k141_62_170.
- Beta-1,3/1,4-glucan (Barley, n=6, Glc beta1->3,4 Glc) + 5 H2O => 6 D-Glucose in the cytosol. Glucan hydrolysis by beta-1,4- and beta-1,3 glucosidase, encoded by k141_28_3 or k141_43_49 or k141_62_170.
Subsystem: Glucan Metabolism

- Glyoxylate + H+ + NADH + Ammonium => Glycine + H2O + NAD+ in the cytosol. Gylcine dehydrogenase (deamidating), encoded by k141_7_43.
Subsystem: Photorespiration/Glyoxylate Degredation

- (R)-S-Lactoylglutathione <=> Reduced glutathione + Methylglyoxal in the cytosol. Glyoxalase I; Ni-dependent (EC 4.4.1.5), encoded by k141_7_69.
Subsystem: Calvin cycle/Pentose phosphate pathway

- 2 Reduced glutathione + Hydrogen peroxide => Oxidized glutathione + 2 H2O in the cytosol. Glutathione peridoxase (EC 1.11.1.9), encoded by k141_28_16 or k141_31_35.
Subsystem: Glutathione metabolism

- H+ + NADPH <=> Hydrogen + NADP+ in the cytosol. Bidirectional [NiFe] Hydrogenase (EC 1.12.1.3, 1.12.1.5), encoded by k141_62_140 and k141_62_142.
Subsystem: Hydrogen production

- 2 H+ + Hydroxylamine + NADH <=> H2O + NAD+ + Ammonium in the cytosol. Hydroxylamine reductase (EC 1.7.1.10, 1.7.99.1), encoded by k141_114_121.
- Nitrate + Reduced thioredoxin => H2O + Nitrite + Oxidized thioredoxin in the cytosol. NTRARz, encoded by k141_28_16.
Subsystem: Nitrite metabolism

- All trans Hexaprenyl diphosphate + Isopentenyl diphosphate => All-trans-Heptaprenyl diphosphate + Diphosphate in the cytosol. Trans-hexaprenyltranstransferase (EC 2.5.1.-), encoded by k141_55_6.
Subsystem: Teichoic acid biosynthesis

- 2-Hydroxyhepta-2-4-dienedioate <=> 2-Oxohept-3-ene-1,7-dioate in the cytosol. 2-hydroxyhepta-2,4-diene-1,7-dioate isomerase, encoded by k141_104_50.
- 2-Oxohept-3-ene-1,7-dioate + H2O => 2,4-Dihydroxyhept-2-enedioate in the cytosol. 2-oxo-hept-3-ene-1,7-dioate hydratase (EC 4.2.1.-), no gene assigned.
Subsystem: Tyrosine metabolism

- Mercaptopyruvate + Sulfite => Pyruvate + Thiosulfate in the cytosol. 3-Mercaptopyruvate:Cyanide Sulfurtransferase, no gene assigned.
Subsystem: Sulfite metabolism

- 4-Hydroxy-2-oxohexanoic acid => Propanal + Pyruvate in the cytosol. 4-hydroxy-2-oxopentanoate aldolase(p-xylene) (EC 4.1.2.n4, 4.1.3.39, 4.1.3.43), no gene assigned.
Subsystem: Aromatic Compounds Degradation, Toluene Pathway

- Isocitrate + NAD+ <=> 2-Oxoglutarate + CO2 + NADH in the cytosol. Isocitrate dehydrogenase (NAD) (EC 1.1.1.286, 1.1.1.41), encoded by k141_19_43.
Subsystem: Citrate cycle (TCA cycle)

- Acetyl-CoA + 20 H+ + 7 Malonyl CoA + 14 NADPH => 7 CO2 + 8 CoA + 6 H2O + Hexadecanoate (n-C16:0) + 14 NADP+ in the cytosol. B-ketoacyl synthetase (palmitate, n-C16:0) (EC 2.3.1.41, 2.3.1.85), encoded by (k141_104_3 and k141_122_31) or (k141_100_243 and k141_122_31 and k141_16_24) or (k141_100_243 and k141_104_3 and k141_122_31 and k141_16_24 and k141_90_44).
Subsystem: Fatty acid elongation

- H+ [extracellular space] + Potassium [cytosol] => H+ [cytosol] + Potassium [extracellular space]. Potassium transport out via proton antiport, encoded by k141_77_81.
- Zinc [extracellular space] => Zinc [cytosol]. Cation Diffusion Facilitator (Cdf) Tcdb:2.A.4.2.3, encoded by k141_16_79 or k141_22_13 or k141_78_2.
Subsystem: Channel-type facilitator

- 2-Oxoglutarate + L-Lysine <=> L 2 Aminoadipate 6 semialdehyde + L-Glutamate in the cytosol. R00457, no gene assigned.
Subsystem: L-alpha-aminoadipic acid (L-AAA) biosynthesis

- H2O + Laminaribiose => 2 D-Glucose in the cytosol. Laminaribiase, encoded by k141_43_49 or k141_62_170.
Subsystem: Laminarine Metabolism

- ATP + (R)-3-Hydroxybutanoate + 2 L-Lysine + 2 NADP+ + 3.5 O2 + Octanoyl-CoA (n-C8:0CoA) + Salicylate + L-Serine => ADP + Carboxymycobactin T (R=8 carbon, final carbon is carboxyl group) + CO2 + CoA + 5 H2O + 2 H+ + 2 NADPH + Phosphate in the cytosol. MCBTS3, encoded by k141_100_243.
Subsystem: Membrane Metabolism

- 2-C-methyl-D-erythritol 4-phosphate + CTP + H+ => 4-(cytidine 5'-diphospho)-2-C-methyl-D-erythritol + Diphosphate in the cytosol. 2-C-methyl-D-erythritol 4-phosphate cytidylyltransferase, encoded by k141_96_27.
Subsystem: Cofactor and Prosthetic Group Biosynthesis, Terpenoid backbone biosynthesis

- H2O + 1D-myo-Inositol 1-phosphate => Myo-Inositol + Phosphate in the cytosol. Myo-inositol 1-phosphatase, encoded by k141_3_26.
- Phosphoenolpyruvate + UDP-N-acetyl-D-glucosamine => Phosphate + UDP-N-acetyl-3-O-(1-carboxyvinyl)-D-glucosamine in the cytosol. UDP-N-acetylglucosamine 1-carboxyvinyltransferase, encoded by k141_74_62.
Subsystem: Cell Wall/Membrane/Envelope Metabolism

- 2 H+ + 5,10-Methylenetetrahydrofolate + NADPH => 5-Methyltetrahydrofolate + NADP+ in the cytosol. 5, 10 methylenetetrahydrofolate reductase NADPH (EC 1.5.1.20), encoded by k141_62_85 or k141_81_4.
Subsystem: Cofactor biosynthesis: Folate biosynthesis

- 3 H+ [cytosol] + Menaquinone 6 [cytosol] + NADPH [cytosol] => 2 H+ [extracellular space] + Menaquinol 6 [cytosol] + NADP+ [cytosol]. NDH 1, encoded by k141_62_141 and k141_77_74 and k141_77_75 and k141_77_77 and k141_77_81 and k141_77_83.
Subsystem: Respiratory chain

- H+ + Ammonia <=> Ammonium in the cytosol. Ammomnium proton dissociation, spontaneous (no gene).
Subsystem: Other

- ATP + H2O => ADP + H+ + Phosphate in the cytosol. Nucleoside-triphosphatase (ATP) (EC 3.6.1.15, 3.6.1.3, 3.6.1.5, 3.6.1.8, 3.6.3.1, 3.6.3.10, 3.6.3.11, 3.6.3.12, 3.6.3.14, 3.6.3.15, 3.6.3.16, 3.6.3.17, 3.6.3.18, 3.6.3.19, 3.6.3.2, 3.6.3.20, 3.6.3.21, 3.6.3.22, 3.6.3.23, 3.6.3.24, 3.6.3.25, 3.6.3.26, 3.6.3.27, 3.6.3.28, 3.6.3.29, 3.6.3.3, 3.6.3.30, 3.6.3.31, 3.6.3.32, 3.6.3.33, 3.6.3.34, 3.6.3.35, 3.6.3.36, 3.6.3.37, 3.6.3.38, 3.6.3.39, 3.6.3.4, 3.6.3.40, 3.6.3.41, 3.6.3.42, 3.6.3.43, 3.6.3.44, 3.6.3.46, 3.6.3.47, 3.6.3.48, 3.6.3.49, 3.6.3.5, 3.6.3.50, 3.6.3.51, 3.6.3.52, 3.6.3.53, 3.6.3.54, 3.6.3.6, 3.6.3.7, 3.6.3.8, 3.6.3.9, 3.6.4.1, 3.6.4.10, 3.6.4.11, 3.6.4.12, 3.6.4.13, 3.6.4.2, 3.6.4.3, 3.6.4.4, 3.6.4.5, 3.6.4.6, 3.6.4.7, 3.6.4.8, 3.6.4.9), encoded by k141_120_92 or k141_130_56.
- ATP + H2O => ADP + H+ + Phosphate in the cytosol. ATP maintenance requirement (EC 3.6.1.15, 3.6.1.3, 3.6.1.5), no gene assigned.
Subsystem: Biomass and maintenance functions

- 5-Carboxy-2-oxohept-3-enedioate + H+ => 2-Hydroxyhepta-2-4-dienedioate + CO2 in the cytosol. OPET decarboxylase, encoded by k141_104_50.
Subsystem: Aromatic Acid Breakdown

- H+ + Lipoamide + Pyruvate => S-Acetyldihydrolipoamide + CO2 in the cytosol. Pyruvate dehydrogenase (lipoamide) (EC 1.2.4.1), encoded by k141_35_29.
- S-Acetyldihydrolipoamide + CoA <=> Acetyl-CoA + Dihydrolipoamide in the cytosol. Pyruvate dehydrogenase (dihydrolipoamide) reversible (EC 2.3.1.12, 2.3.1.168), encoded by k141_35_29.
Subsystem: Gluconeogenesis

- H2O + O2 + Phenethylamine => Hydrogen peroxide + Ammonium + Phenylacetaldehyde in the cytosol. Phenethylamine oxidase (EC 1.4.3.21, 1.4.3.22, 1.4.3.4, 1.4.3.6), no gene assigned.
Subsystem: Phenylalanine metabolism

- H2O + Phenethylamine + Pyrroloquinoline-quinone => Ammonium + Phenylacetaldehyde + Reduced pyrroloquinoline-quinone in the periplasm. Phenethylamine pqq  oxidoreductase  deaminating, no gene assigned.
Subsystem: Aromatic Compounds Degradation, Phenylacetyl CoA Catabolom

- 47 GDP + Polyphosphate 50 => 47 GTP + Inorganic triphosphate in the cytosol. Polyphosphate utilization  GDP dependent, encoded by k141_126_5.
- 47 ATP + Inorganic triphosphate <=> 47 ADP + Polyphosphate 50 in the cytosol. Polyphosphate kinase  PolyP synthesis, encoded by k141_126_5.
Subsystem: Inorganic polyphosphates metabolism

- D-4'-Phosphopantothenate + ATP + L-Cysteine => N-((R)-4-Phosphopantothenoyl)-L-cysteine + AMP + H+ + Diphosphate in the cytosol. 4'-Phosphopantothenate:L-cysteine ligase (EC 6.3.2.5), encoded by k141_117_7.
Subsystem: CoA Biosynthesis

- Alpha-D-Ribose 5-phosphate + Uracil => H2O + Pseudouridine 5 phosphate in the cytosol. Pseudouridylate synthase, encoded by k141_112_6.
Subsystem: Translation

- O2 + Pyridoxine => Hydrogen peroxide + Pyridoxal in the cytosol. Pyridoxine oxidase (EC 1.1.3.12, 1.4.3.5), encoded by k141_7_66.
Subsystem: Vitamin B6 metabolism

- 2 Hydrogen peroxide + Pyridoxamine => 2 H2O + Ammonium + 0.5 O2 + Pyridoxal in the cytosol. Pyridoxal oxidase (EC 1.4.3.5), encoded by k141_7_66.
Subsystem: Pyridoxine Metabolism

- H2O + Raffinose => D-Fructose + Melibiose in the cytosol. Raffinose hydrolyzing enzyme (EC 3.2.1.26), encoded by k141_57_5 or k141_6_5.
Subsystem: Raffinose Metabolism

- D-Fructose 6-phosphate + UDPglucose => H+ + Sucrose 6-phosphate + UDP in the cytosol. Sucrose phosphate synthase (EC 2.4.1.14), encoded by k141_107_9.
Subsystem: Glycogen and sucrose metabolism

- Fumarate [extracellular space] + Succinate [cytosol] <=> Fumarate [cytosol] + Succinate [extracellular space]. Succinate:fumarate antiporter, encoded by k141_64_13.
Subsystem: FUM transport

- L-Cysteine + 1-deoxy-D-xylulose + L-Tyrosine => 4-Hydroxy-benzyl alcohol + 4-Methyl-5-(2-hydroxyethyl)-thiazole + CO2 + H2O + 2 H+ + Ammonium + Pyruvate in the cytosol. THZSN, encoded by k141_37_4.
Subsystem: Thiamin Biosynthesis

- 2-Oxoglutarate + L-Tryptophan <=> L-Glutamate + Indolepyruvate in the cytosol. Tryptophan transaminase (EC 2.6.1.27), encoded by k141_109_12 or k141_114_73 or k141_122_49 or k141_46_23 or k141_96_39.
Subsystem: Tryptophan metabolism

- H2O + UDP-N-acetyl-D-glucosamine <=> N-Acetyl-D-mannosamine + H+ + UDP in the cytosol. UDP-N-acetyl-D-glucosamine 2-epimerase (Hydrolysis) (EC 3.2.1.183, 5.1.3.14, 5.1.3.7), encoded by k141_107_33 or k141_113_70 or k141_12_6 or k141_65_7 or k141_74_4.
- UDP-N-acetyl-D-glucosamine <=> UDP-N-acetyl-D-galactosamine in the cytosol. UDP-N-acetylglucosamine 4-epimerase (EC 5.1.3.2, 5.1.3.7), encoded by k141_110_66 or k141_113_70.
Subsystem: Aminosugar metabolism